EMBL GEMs Lactobacillus rapi DSM 19907 JCM 15042: Coenzymes and prosthetic groups
Organism: Lactobacillus rapi DSM 19907 JCM 15042
3 reactions and 2 genes.
The model file names no subsystems; reactions are grouped by the subsystem or pathway that their identifiers have in BiGG, VMH, KEGG or MetaCyc, so a group may be only a fragment of its pathway.

reaction | equation | compartment | EC | gene rule | PMID
Uroporphyrinogen methyltransferase | 2 S-Adenosyl-L-methionine + Uroporphyrinogen III → 2 S-Adenosyl-L-homocysteine + 2 H+ + Dihydrosirohydrochlorin | cytosol | 2.1.1.107 | WP_056983039.1 | -
Sirohydrochlorin dehydrogenase  NAD | NAD+ + Dihydrosirohydrochlorin → H+ + NADH + Sirohydrochlorin | cytosol | 1.3.1.76 | WP_056983031.1 | -
Sirohydrochlorin ferrochetalase | Fe2+ + Sirohydrochlorin → 2 H+ + Siroheme | cytosol | 4.99.1.4 | - | -